MM130.1 (migp11/consistency-analysis): Propanediol utilization
Organism: an organism or community that the file does not name
4 reactions and 1 gene.

1. acetyl-CoA:phosphate acetyltransferase (rxn00670), EC 2.3.1.8
   Propionyl-CoA + Phosphate + H+ ⇌ CoA + Propionyl phosphate  (cytosol)
   Genes: GENE

2. Glycerol hydro-lyase (rxn00769), EC 4.2.1.30
   Glycerol → H2O + Lactaldehyde  (cytosol)
   Genes: GENE

3. Propane-1,2-diol:NAD+ 1-oxidoreductase (rxn01879), EC 1.1.1.21
   NADPH + H+ + Lactaldehyde → NADP + 1,2-Propanediol  (cytosol)
   Genes: GENE

4. Propane-1,2-diol hydro-lyase (rxn01709), EC 4.2.1.28
   1,2-Propanediol → Propanal + H2O  (cytosol)
   Genes: GENE